EMBL GEMs Prevotella buccae ATCC 33574: Citric Acid Cycle
Organism: Prevotella buccae ATCC 33574
8 reactions and 8 genes.
The model file names no subsystems; reactions are grouped by the subsystem or pathway that their identifiers have in BiGG, VMH, KEGG or MetaCyc, so a group may be only a fragment of its pathway.

- CoA + S Succinyldihydrolipoamide → Succinyl-CoA + Dihydrolipoamide in the cytosol. Oxoglutarate dehydrogenase (dihydrolipoamide S-succinyltransferase) (EC 2.3.1.61), no gene assigned.
- ATP + CoA + Succinate ⇌ ADP + Phosphate + Succinyl-CoA in the cytosol. Succinyl-CoA synthetase (ADP-forming) (EC 6.2.1.5), encoded by sucC and sucD.
- Fumarate + H2O ⇌ L-Malate in the cytosol. Fumarase (EC 4.2.1.2), encoded by HMPREF6485_RS00665.
- L-Malate + NAD+ ⇌ H+ + NADH + Oxaloacetate in the cytosol. Malate dehydrogenase (EC 1.1.1.37), encoded by HMPREF6485_RS01310.
- Acetyl-CoA + H2O + Oxaloacetate → Citrate + CoA + H+ in the cytosol. Citrate synthase (EC 2.3.3.3), encoded by HMPREF6485_RS11315.
- Citrate ⇌ Isocitrate in the cytosol. Aconitase (EC 4.2.1.3), encoded by HMPREF6485_RS11310.
- Isocitrate + NADP+ ⇌ 2-Oxoglutarate + CO2 + NADPH in the cytosol. Isocitrate dehydrogenase (NADP) (EC 1.1.1.42), encoded by HMPREF6485_RS04835.
- 2-Oxoglutarate + H+ → CO2 + Succinic semialdehyde in the cytosol. 2 oxoglutarate decarboxylase (EC 4.1.1.71), encoded by menD.